Metabolic pathways - Ilumatobacter coccineus (part 6 of 6)
KEGG pathway aym01100
Organism: Ilumatobacter coccineus (Prokaryotes > Bacteria > Actinomycetota > Ilumatobacter)
The steps and any description are KEGG's general ones. This genome's genes are matched to them by orthology.
Only part of this genome's gene assignments is listed here.

Further reactions
- O-Succinyl-L-homoserine <=> L-Homocysteine. O-Succinyl-L-homoserine + Hydrogen sulfide <=> L-Homocysteine + Succinate (R01288, EC 2.5.1.48). Catalysed by cystathionine gamma-synthase: metB.
- (Indol-3-yl)acetamide <=> Indole-3-acetate. (Indol-3-yl)acetamide + H2O <=> Indole-3-acetate + Ammonia (R03096, EC 3.5.1.4). Catalysed by amidase: YM304_11800.
- Phenylacetyl-CoA <=> Phenylacetic acid. Phenylacetyl-CoA + H2O <=> Phenylacetic acid + CoA (R09840, EC 3.1.2.-). Catalysed by acyl-CoA thioesterase: paaD (YM304_03110).
- L-Formylkynurenine <=> Formylanthranilate. L-Formylkynurenine + H2O <=> Formylanthranilate + L-Alanine (R03936, EC 3.7.1.3). Catalysed by kynureninase: YM304_03230.
- Anthranilate <=> L-Kynurenine. L-Kynurenine + H2O <=> Anthranilate + L-Alanine (R00987, EC 3.7.1.3). Catalysed by kynureninase: YM304_03230.
- 3-Hydroxyanthranilate <=> Cinnavalininate. 2 3-Hydroxyanthranilate + 4 Oxygen <=> Cinnavalininate + 2 Superoxide + 2 Hydrogen peroxide + 2 H+ (R02670, EC 1.11.1.21, 1.11.1.6). Catalysed by catalase: katE (YM304_39750); catalase-peroxidase: katG.
- Nicotinate D-ribonucleotide <=> Nicotinate. Nicotinate D-ribonucleotide + Diphosphate + ADP + Orthophosphate <=> Nicotinate + 5-Phospho-alpha-D-ribose 1-diphosphate + ATP + H2O + H+ (R01724, EC 6.3.4.21). Catalysed by nicotinate phosphoribosyltransferase: pncB (YM304_39340).
- Nicotinate <=> Nicotinamide. Nicotinamide + H2O <=> Nicotinate + Ammonia (R01268, EC 3.5.1.19). Catalysed by nicotinamidase/pyrazinamidase: pncA (YM304_39330).
- Nicotinate D-ribonucleotide <=> Deamino-NAD+. Deamino-NAD+ + H2O <=> AMP + Nicotinate D-ribonucleotide (R03004, EC 3.6.1.22). Catalysed by NAD+ diphosphatase: nudC (YM304_15430).
- Nicotinate D-ribonucleotide <=> Nicotinate D-ribonucleoside. Nicotinate D-ribonucleotide + H2O <=> Nicotinate D-ribonucleoside + Orthophosphate (R03346, EC 3.1.3.5). Catalysed by 5'/3'-nucleotidase: surE.
- Nicotinate D-ribonucleoside <=> Nicotinate. Nicotinate D-ribonucleoside + Orthophosphate <=> Nicotinate + alpha-D-Ribose 1-phosphate + H+ (R02295, EC 2.4.2.1). Catalysed by purine-nucleoside phosphorylase: deoD.
- NAD+ <=> NADP+. ATP + NAD+ <=> ADP + NADP+ (R00104, EC 2.7.1.23). Catalysed by NAD+ kinase: ppnK (YM304_24880).
- NAD+ <=> Nicotinamide. NAD+ + Histone N6-acetyl-L-lysine + H2O <=> Nicotinamide + Histone-L-lysine + O-Acetyl-ADP-ribose + H+ (R10633, EC 2.3.1.286). Catalysed by NAD-dependent protein deacetylase/lipoamidase: npdA (YM304_29050).
- NAD+ <=> Nicotinamide. NAD+ + Protein N6-acetyl-L-lysine + H2O <=> Nicotinamide + Protein lysine + O-Acetyl-ADP-ribose + H+ (R10634, EC 2.3.1.286). Catalysed by NAD-dependent protein deacetylase/lipoamidase: npdA.
- dGDP <=> dGTP. dGTP + Pyruvate <=> dGDP + Phosphoenolpyruvate (R01858, EC 2.7.1.40). Catalysed by pyruvate kinase: pyk.
- dGDP <=> dGMP. ATP + dGMP <=> ADP + dGDP (R02090, EC 2.7.4.8). Catalysed by guanylate kinase: gmk.
- dCDP <=> dCMP. ATP + dCMP <=> ADP + dCDP (R01665, EC 2.7.4.25). Catalysed by CMP/dCMP kinase: cmk.
- Links Enzyme N6-(lipoyl)lysine + 4-Methyl-2-oxopentanoate and [Dihydrolipoyllysine-residue (2-methylpropanoyl)transferase] S-(3-methylbutanoyl)dihydrolipoyllysine. 4-Methyl-2-oxopentanoate + Enzyme N6-(lipoyl)lysine <=> [Dihydrolipoyllysine-residue (2-methylpropanoyl)transferase] S-(3-methylbutanoyl)dihydrolipoyllysine + CO2 (R01702, EC 1.2.4.4). Catalysed by 2-oxoisovalerate dehydrogenase E1 component subunit alpha: bkdA1; 2-oxoisovalerate dehydrogenase E1 component subunit beta: bkdA2.
- L-Alanine <=> Pyruvate. L-Alanine + NAD+ + H2O <=> Pyruvate + Ammonia + NADH + H+ (R00396, EC 1.4.1.1). Catalysed by alanine dehydrogenase: ald (YM304_22440).
- L-Alanine <=> D-Alanine (R00401, EC 5.1.1.1). Catalysed by alanine racemase: alr (YM304_08920).
- 4-Guanidinobutanamide <=> 4-Guanidinobutanoate. 4-Guanidinobutanamide + H2O <=> 4-Guanidinobutanoate + Ammonia (R03180, EC 3.5.1.4). Catalysed by amidase: YM304_11800.
- Indole <=> L-Tryptophan. L-Serine + Indole <=> L-Tryptophan + H2O (R00674, EC 4.2.1.20). Catalysed by tryptophan synthase alpha chain: trpA; tryptophan synthase beta chain: trpB.
- Pyridoxal phosphate <=> Pyridoxamine phosphate. Pyridoxamine phosphate + H2O + Oxygen <=> Pyridoxal phosphate + Ammonia + Hydrogen peroxide (R00277, EC 1.4.3.5). Catalysed by pyridoxamine 5'-phosphate oxidase: pdxH.
- D-Gluconic acid <=> D-Glucono-1,5-lactone. D-Glucono-1,5-lactone + H2O <=> D-Gluconic acid (R01519, EC 3.1.1.17). Catalysed by gluconolactonase: YM304_16460.
- O-Phospho-L-serine <=> L-Cysteine. O-Phospho-L-serine + Hydrogen sulfide <=> L-Cysteine + Orthophosphate (R07274, EC 2.5.1.47). Catalysed by cysteine synthase: YM304_27600.
- Thymidine <=> dTMP. ATP + Thymidine <=> ADP + dTMP (R01567, EC 2.7.1.21). Catalysed by thymidine kinase: tdk (YM304_26870).
- Thymidine <=> dTMP. dTMP + H2O <=> Thymidine + Orthophosphate (R01569, EC 3.1.3.5). Catalysed by 5'/3'-nucleotidase: surE.
- 3-Hydroxypimeloyl-CoA <=> 3-Oxopimeloyl-CoA. 3-Hydroxypimeloyl-CoA + NAD+ <=> 3-Oxopimeloyl-CoA + NADH + H+ (R05305, EC 1.1.1.35). Catalysed by 3-hydroxyacyl-CoA dehydrogenase: YM304_38840.
- Urea <=> HCO3-. Urea + 2 H2O <=> HCO3- + 2 Ammonia (R13420, EC 3.5.1.5). Catalysed by urease subunit alpha: ureC (YM304_06660); urease subunit beta: ureB (YM304_06650); urease subunit gamma: ureA (YM304_06640).
- 4a-Hydroxytetrahydrobiopterin <=> Dihydrobiopterin. 4a-Hydroxytetrahydrobiopterin <=> Dihydrobiopterin + H2O (R04734, EC 4.2.1.96). Catalysed by 4a-hydroxytetrahydrobiopterin dehydratase: YM304_14760.
- L-Ornithine <=> L-Proline. L-Ornithine <=> L-Proline + Ammonia (R00671, EC 4.3.1.12). Catalysed by ornithine cyclodeaminase: ocd (YM304_01710).
- Naringenin <=> Naringenin 7-O-beta-D-glucoside. Naringenin 7-O-beta-D-glucoside + H2O <=> Naringenin + beta-D-Glucose (R13081, EC 3.2.1.21). Catalysed by beta-glucosidase: YM304_41100.
- (S)-4-Hydroxymandelonitrile <=> Dhurrin. Dhurrin + H2O <=> (S)-4-Hydroxymandelonitrile + beta-D-Glucose (R10035, EC 3.2.1.21). Catalysed by beta-glucosidase: YM304_41100.
- Sphinganine 1-phosphate <=> Ethanolamine phosphate. Sphinganine 1-phosphate <=> Ethanolamine phosphate + Hexadecanal (R02464, EC 4.1.2.27). Catalysed by sphinganine-1-phosphate aldolase: YM304_15200.
- L-Ribulose 5-phosphate <=> L-Ribulose. ATP + L-Ribulose <=> ADP + L-Ribulose 5-phosphate (R02439, EC 2.7.1.16). Catalysed by L-ribulokinase: araB.
- Methylamine <=> N-Methyl-L-glutamate. Methylamine + L-Glutamate <=> Ammonia + N-Methyl-L-glutamate (R01586, EC 2.1.1.21). Catalysed by methylamine---glutamate N-methyltransferase subunit C: YM304_34590.
- 5-Oxoproline <=> L-Glutamate. ATP + 5-Oxoproline + 2 H2O <=> ADP + Orthophosphate + L-Glutamate (R00251, EC 3.5.2.9). Catalysed by 5-oxoprolinase (ATP-hydrolysing) subunit A: YM304_31550.
- D-Tagatose 6-phosphate <=> D-Tagatose 1,6-bisphosphate. D-Tagatose 6-phosphate + ATP <=> D-Tagatose 1,6-bisphosphate + ADP (R03236, EC 2.7.1.11). Catalysed by 6-phosphofructokinase 2: pfkB; ATP-dependent phosphofructokinase / diphosphate-dependent phosphofructokinase: YM304_19230.
- D-Tagatose 6-phosphate <=> D-Tagatose 1,6-bisphosphate. CTP + D-Tagatose 6-phosphate <=> CDP + D-Tagatose 1,6-bisphosphate (R03237, EC 2.7.1.11). Catalysed by 6-phosphofructokinase 2: pfkB.
- D-Tagatose 6-phosphate <=> D-Tagatose 1,6-bisphosphate. UTP + D-Tagatose 6-phosphate <=> UDP + D-Tagatose 1,6-bisphosphate (R03238, EC 2.7.1.11). Catalysed by 6-phosphofructokinase 2: pfkB.
- D-Tagatose 6-phosphate <=> D-Tagatose 1,6-bisphosphate. ITP + D-Tagatose 6-phosphate <=> IDP + D-Tagatose 1,6-bisphosphate (R03239, EC 2.7.1.11). Catalysed by 6-phosphofructokinase 2: pfkB.
- myo-Inositol 4-phosphate <=> myo-Inositol. myo-Inositol 4-phosphate + H2O <=> myo-Inositol + Orthophosphate (R01186, EC 3.1.3.25). Catalysed by myo-inositol-1(or 4)-monophosphatase: suhB, YM304_22830.
- Putrescine <=> 4-Aminobutyraldehyde. Putrescine + Pyruvate <=> 4-Aminobutyraldehyde + L-Alanine (R08714, EC 2.6.1.113). Catalysed by putrescine---pyruvate transaminase: YM304_16790.
- N1-[(S)-3-amino-3-carboxypropyl]agmatine <=> N1-(3-Aminopropyl)agmatine. N1-[(S)-3-amino-3-carboxypropyl]agmatine <=> N1-(3-Aminopropyl)agmatine + CO2 (R13284, EC 4.1.1.127). Catalysed by carboxyaminopropylagmatine decarboxylase: nspC (YM304_25620).
- N1-(3-Aminopropyl)agmatine <=> Spermidine. N1-(3-Aminopropyl)agmatine + H2O <=> Spermidine + Urea (R10347, EC 3.5.3.24). Catalysed by N1-aminopropylagmatine ureohydrolase: speB (YM304_25610).
- Creatinine <=> N-Methylhydantoin. Creatinine + H2O <=> N-Methylhydantoin + Ammonia (R02922, EC 3.5.4.21). Catalysed by cytosine/creatinine deaminase: codA.
- N-Methylhydantoin <=> N-Carbamoylsarcosine. ATP + N-Methylhydantoin + 2 H2O <=> ADP + Orthophosphate + N-Carbamoylsarcosine (R03187, EC 3.5.2.14). Catalysed by N-methylhydantoinase A: hyuA (YM304_20030), hyuA (YM304_42250); N-methylhydantoinase B: hyuB (YM304_20040), hyuB (YM304_42240).
- L-Glutamate 5-semialdehyde <=> L-Glutamate. L-Glutamate 5-semialdehyde + NAD+ + H2O <=> L-Glutamate + NADH + H+ (R00245, EC 1.2.1.88). Catalysed by RHH-type transcriptional regulator, proline utilization regulon repressor / proline dehydrogenase / delta 1-pyrroline-5-carboxylate dehydrogenase: putA.
- sn-Glycerol 3-phosphate <=> Glycerone phosphate. sn-Glycerol 3-phosphate + NAD+ <=> Glycerone phosphate + NADH + H+ (R00842, EC 1.1.1.94). Catalysed by glycerol-3-phosphate dehydrogenase (NAD(P)+): gpsA (YM304_14950).
- sn-Glycerol 3-phosphate <=> Glycerone phosphate. sn-Glycerol 3-phosphate + NADP+ <=> Glycerone phosphate + NADPH + H+ (R00844, EC 1.1.1.94). Catalysed by glycerol-3-phosphate dehydrogenase (NAD(P)+): gpsA.
- sn-Glycerol 3-phosphate <=> Glycerol. ATP + Glycerol <=> ADP + sn-Glycerol 3-phosphate (R00847, EC 2.7.1.30). Catalysed by glycerol kinase: glpK (YM304_19020), glpK (YM304_19210), glpK (YM304_31750).
- sn-Glycerol 3-phosphate <=> Glycerone phosphate. sn-Glycerol 3-phosphate + FAD <=> Glycerone phosphate + FADH2 (R00848, EC 1.1.5.3). Catalysed by glycerol-3-phosphate dehydrogenase: glpD (YM304_15310), glpD (YM304_28030).
- 3-(Methylthio)propanoate <=> 1,2-Dihydroxy-5-(methylthio)pent-1-en-3-one. 1,2-Dihydroxy-5-(methylthio)pent-1-en-3-one + Oxygen <=> 3-(Methylthio)propanoate + Formate + CO (R07363, EC 1.13.11.53). Catalysed by 1,2-dihydroxy-3-keto-5-methylthiopentene dioxygenase: mtnD.
- CDP-diacylglycerol <=> Phosphatidylglycerophosphate. CDP-diacylglycerol + sn-Glycerol 3-phosphate <=> CMP + Phosphatidylglycerophosphate (R01801, EC 2.7.8.5). Catalysed by CDP-diacylglycerol---glycerol-3-phosphate 3-phosphatidyltransferase: pgsA (YM304_16510), YM304_19750.
- CDP-diacylglycerol + Phosphatidylglycerol <=> Cardiolipin. Phosphatidylglycerol + CDP-diacylglycerol <=> Cardiolipin + CMP (R02030, EC 2.7.8.41). Catalysed by cardiolipin synthase (CMP-forming): pgsA (YM304_25680).
- D-Glucose 6-phosphate <=> D-Glucose. ATP + D-Glucose <=> ADP + D-Glucose 6-phosphate (R00299, EC 2.7.1.2). Catalysed by glucokinase: glk, YM304_36430.
- D-Glucose 6-phosphate <=> D-Fructose 6-phosphate (R00771, EC 5.3.1.9). Catalysed by glucose-6-phosphate isomerase: pgl_pgi.
- D-Glucose 6-phosphate <=> 1D-myo-Inositol 3-phosphate (R07324, EC 5.5.1.4). Catalysed by myo-inositol-1-phosphate synthase: ino1 (YM304_33560).
- Cys-Gly <=> Glycine + L-Cysteine. Cys-Gly + H2O <=> L-Cysteine + Glycine (R00899, EC 3.4.11.1). Catalysed by leucyl aminopeptidase: pepA (YM304_29120).
- R-S-Cysteinylglycine <=> S-Substituted L-cysteine. R-S-Cysteinylglycine + H2O <=> S-Substituted L-cysteine + Glycine (R04951, EC 3.4.11.1). Catalysed by leucyl aminopeptidase: pepA.
- ITP <=> IDP. ATP + IDP <=> ADP + ITP (R00722, EC 2.7.4.6). Catalysed by nucleoside-diphosphate kinase: ndk.
- D-Ribose <=> D-Ribose 5-phosphate. ATP + D-Ribose <=> ADP + D-Ribose 5-phosphate (R01051, EC 2.7.1.15). Catalysed by ribokinase: rbsK (YM304_25870).
- O-Acetyl-L-homoserine <=> L-Homocysteine. O-Acetyl-L-homoserine + Hydrogen sulfide <=> L-Homocysteine + Acetate (R01287, EC 2.5.1.49). Catalysed by O-acetylhomoserine (thiol)-lyase: metY.
- 5-Methylcytosine <=> Thymine. 5-Methylcytosine + H2O <=> Thymine + Ammonia (R01411, EC 3.5.4.1). Catalysed by cytosine/creatinine deaminase: codA.
- Cob(I)alamin <=> Cobamide coenzyme. ATP + Cob(I)alamin <=> Triphosphate + Cobamide coenzyme (R01492, EC 2.5.1.17). Catalysed by cob(I)alamin adenosyltransferase: cobO.
- Deoxycytidine <=> dCMP. dCMP + H2O <=> Deoxycytidine + Orthophosphate (R01664, EC 3.1.3.5). Catalysed by 5'/3'-nucleotidase: surE.
- Pyridoxal <=> Pyridoxamine. Pyridoxamine + H2O + Oxygen <=> Pyridoxal + Ammonia + Hydrogen peroxide (R01710, EC 1.4.3.5). Catalysed by pyridoxamine 5'-phosphate oxidase: pdxH.
- Pyridoxal <=> Pyridoxine. Pyridoxine + Oxygen <=> Pyridoxal + Hydrogen peroxide (R01711, EC 1.4.3.5). Catalysed by pyridoxamine 5'-phosphate oxidase: pdxH.
- O-Acetyl-L-homoserine <=> L-Homoserine. Acetyl-CoA + L-Homoserine <=> CoA + O-Acetyl-L-homoserine (R01776, EC 2.3.1.31). Catalysed by homoserine O-acetyltransferase/O-succinyltransferase: metX.
- O-Acetyl-L-homoserine <=> L-Homocysteine. O-Acetyl-L-homoserine + Thiosulfate + Thioredoxin + H+ <=> L-Homocysteine + Sulfite + Thioredoxin disulfide + Acetate (R02026). Catalysed by cystathionine gamma-synthase: metB; O-acetylhomoserine (thiol)-lyase: metY.
- Nicotinamide-beta-riboside <=> Nicotinamide. Nicotinamide-beta-riboside + Orthophosphate <=> Nicotinamide + alpha-D-Ribose 1-phosphate (R02294, EC 2.4.2.1). Catalysed by purine-nucleoside phosphorylase: deoD.
- Nicotinamide-beta-riboside <=> Nicotinamide D-ribonucleotide. Nicotinamide D-ribonucleotide + H2O <=> Nicotinamide-beta-riboside + Orthophosphate (R02323, EC 3.1.3.5). Catalysed by 5'/3'-nucleotidase: surE.
- Nicotinamide D-ribonucleotide <=> NAD+. NAD+ + H2O <=> AMP + Nicotinamide D-ribonucleotide (R00103, EC 3.6.1.22). Catalysed by NAD+ diphosphatase: nudC.
- Nicotinamide D-ribonucleotide <=> NAD+. ATP + Nicotinamide D-ribonucleotide <=> Diphosphate + NAD+ (R00137, EC 2.7.7.18). Catalysed by nicotinate-nucleotide adenylyltransferase: nadD.
- Deoxycytidine <=> Deoxyuridine. Deoxycytidine + H2O <=> Deoxyuridine + Ammonia (R02485, EC 3.5.4.5). Catalysed by cytidine deaminase: cdd.
- Deoxyuridine <=> dUMP. ATP + Deoxyuridine <=> ADP + dUMP (R02099, EC 2.7.1.21). Catalysed by thymidine kinase: tdk.
- Deoxyuridine <=> dUMP. dUMP + H2O <=> Deoxyuridine + Orthophosphate (R02102, EC 3.1.3.5). Catalysed by 5'/3'-nucleotidase: surE.
- Deoxyuridine <=> Uracil. Deoxyuridine + Orthophosphate <=> Uracil + 2-Deoxy-D-ribose 1-phosphate (R02484, EC 2.4.2.3, 2.4.2.1). Catalysed by uridine phosphorylase: udp; purine-nucleoside phosphorylase: deoD.
- beta-D-Fructose 6-phosphate <=> alpha-D-Glucose 6-phosphate. alpha-D-Glucose 6-phosphate <=> beta-D-Fructose 6-phosphate (R02740, EC 5.3.1.9). Catalysed by glucose-6-phosphate isomerase: pgl_pgi.
- 2-Deoxy-D-ribose 5-phosphate <=> D-Glyceraldehyde 3-phosphate. 2-Deoxy-D-ribose 5-phosphate <=> D-Glyceraldehyde 3-phosphate + Acetaldehyde (R01066, EC 4.1.2.4). Catalysed by deoxyribose-phosphate aldolase: deoC (YM304_22960).
- 2-Deoxy-D-ribose 5-phosphate <=> Deoxyribose. 2-Deoxy-D-ribose 5-phosphate + ADP <=> Deoxyribose + ATP (R02750, EC 2.7.1.15). Catalysed by ribokinase: rbsK.
- 3-Oxoacyl-[acyl-carrier protein] <=> (3R)-3-Hydroxyacyl-[acyl-carrier protein]. (3R)-3-Hydroxyacyl-[acyl-carrier protein] + NADP+ <=> 3-Oxoacyl-[acyl-carrier protein] + NADPH + H+ (R02767, EC 1.1.1.100). Catalysed by 3-oxoacyl-[acyl-carrier protein] reductase: YM304_17120.
- (3R)-3-Hydroxyacyl-[acyl-carrier protein] <=> trans-2,3-Dehydroacyl-[acyl-carrier protein]. (3R)-3-Hydroxyacyl-[acyl-carrier protein] <=> trans-2,3-Dehydroacyl-[acyl-carrier protein] + H2O (R10208, EC 4.2.1.59). Catalysed by 3-hydroxyacyl-[acyl-carrier-protein] dehydratase: fabZ.
- UDP-N-acetylmuramoyl-L-alanine <=> UDP-N-acetylmuramoyl-L-alanyl-D-glutamate. ATP + UDP-N-acetylmuramoyl-L-alanine + D-Glutamate <=> ADP + Orthophosphate + UDP-N-acetylmuramoyl-L-alanyl-D-glutamate (R02783, EC 6.3.2.9). Catalysed by UDP-N-acetylmuramoylalanine--D-glutamate ligase: murD (YM304_19440).
- UDP-N-acetylmuramoyl-L-alanyl-gamma-D-glutamyl-L-lysine <=> UDPMurNAc(oyl-L-Ala-D-gamma-Glu-L-Lys-D-Ala-D-Ala). ATP + UDP-N-acetylmuramoyl-L-alanyl-gamma-D-glutamyl-L-lysine + D-Alanyl-D-alanine <=> ADP + Orthophosphate + UDPMurNAc(oyl-L-Ala-D-gamma-Glu-L-Lys-D-Ala-D-Ala) (R04573, EC 6.3.2.10). Catalysed by UDP-N-acetylmuramoyl-tripeptide--D-alanyl-D-alanine ligase: murF.
- UDPMurNAc(oyl-L-Ala-D-gamma-Glu-L-Lys-D-Ala-D-Ala) <=> MurAc(oyl-L-Ala-D-gamma-Glu-L-Lys-D-Ala-D-Ala)-diphospho-undecaprenol. UDPMurNAc(oyl-L-Ala-D-gamma-Glu-L-Lys-D-Ala-D-Ala) + di-trans,poly-cis-Undecaprenyl phosphate <=> UMP + MurAc(oyl-L-Ala-D-gamma-Glu-L-Lys-D-Ala-D-Ala)-diphospho-undecaprenol (R05629, EC 2.7.8.13). Catalysed by phospho-N-acetylmuramoyl-pentapeptide-transferase: mraY.
- MurAc(oyl-L-Ala-D-gamma-Glu-L-Lys-D-Ala-D-Ala)-diphospho-undecaprenol <=> Undecaprenyl-diphospho-N-acetylmuramoyl-(N-acetylglucosamine)-L-alanyl-gamma-D-glutamyl-L-lysyl-D-alanyl-D-alanine. MurAc(oyl-L-Ala-D-gamma-Glu-L-Lys-D-Ala-D-Ala)-diphospho-undecaprenol + UDP-N-acetyl-alpha-D-glucosamine <=> Undecaprenyl-diphospho-N-acetylmuramoyl-(N-acetylglucosamine)-L-alanyl-gamma-D-glutamyl-L-lysyl-D-alanyl-D-alanine + UDP (R05662, EC 2.4.1.227). Catalysed by UDP-N-acetylglucosamine--N-acetylmuramyl-(pentapeptide) pyrophosphoryl-undecaprenol N-acetylglucosamine transferase: murG.
- Pantetheine <=> Pantetheine 4'-phosphate. ATP + Pantetheine <=> ADP + Pantetheine 4'-phosphate (R02971, EC 2.7.1.33). Catalysed by type I pantothenate kinase: coaA.
- UDP-N-acetylmuramoyl-L-alanine <=> UDP-N-acetylmuramate. ATP + UDP-N-acetylmuramate + L-Alanine <=> ADP + Orthophosphate + UDP-N-acetylmuramoyl-L-alanine (R03193, EC 6.3.2.8). Catalysed by UDP-N-acetylmuramate--alanine ligase: murC (YM304_19470).
- O-Acetyl-L-homoserine <=> L-Cystathionine. O-Acetyl-L-homoserine + L-Cysteine <=> L-Cystathionine + Acetate (R03217, EC 2.5.1.48). Catalysed by cystathionine gamma-synthase: metB.
- 3'-AMP <=> Adenosine. 3'-AMP + H2O <=> Adenosine + Orthophosphate (R01562, EC 3.1.3.6). Catalysed by 5'/3'-nucleotidase: surE.
- 3'-UMP <=> Uridine. 3'-UMP + H2O <=> Uridine + Orthophosphate (R01877, EC 3.1.3.6). Catalysed by 5'/3'-nucleotidase: surE.
- Carbamate <=> Carbamoyl phosphate. ATP + Carbamate <=> ADP + Carbamoyl phosphate (R01395, EC 6.3.5.5). Catalysed by carbamoyl-phosphate synthase large subunit: carB; carbamoyl-phosphate synthase small subunit: carA.
- D-Allose 6-phosphate <=> D-Allulose 6-phosphate (R09030, EC 5.3.1.6). Catalysed by ribose 5-phosphate isomerase B: rpiB.
- Hydrogen selenide <=> Selenophosphoric acid. ATP + Hydrogen selenide + H2O <=> AMP + Selenophosphoric acid + Orthophosphate (R03595, EC 2.7.9.3). Catalysed by selenide, water dikinase: selD (YM304_21940).
- Selenophosphoric acid <=> L-Selenocysteinyl-tRNA(Sec). L-Seryl-tRNA(Sec) + Selenophosphoric acid <=> L-Selenocysteinyl-tRNA(Sec) + Orthophosphate (R08219, EC 2.9.1.1). Catalysed by L-seryl-tRNA(Ser) seleniumtransferase: selA (YM304_38220).
- Glutaminyl-tRNA <=> L-Glutamine. ATP + L-Glutamine + tRNA(Gln) <=> AMP + Diphosphate + Glutaminyl-tRNA (R03652, EC 6.1.1.18). Catalysed by glutaminyl-tRNA synthetase: glnS (YM304_13780).
- Glutaminyl-tRNA <=> L-Glutamyl-tRNA(Gln). Glutaminyl-tRNA + L-Glutamate + Orthophosphate + ADP <=> L-Glutamyl-tRNA(Gln) + L-Glutamine + ATP + H2O (R03905, EC 6.3.5.7). Catalysed by aspartyl-tRNA(Asn)/glutamyl-tRNA(Gln) amidotransferase subunit B: gatB (YM304_33800); aspartyl-tRNA(Asn)/glutamyl-tRNA(Gln) amidotransferase subunit C: gatC (YM304_33820).
- 3'-CMP <=> Cytidine. 3'-CMP + H2O <=> Cytidine + Orthophosphate (R02370, EC 3.1.3.6). Catalysed by 5'/3'-nucleotidase: surE.
- 2-Methylbut-2-enoyl-CoA <=> (S)-2-Methylbutanoyl-CoA. (S)-2-Methylbutanoyl-CoA + Acceptor <=> 2-Methylbut-2-enoyl-CoA + Reduced acceptor (R03172, EC 1.3.8.7). Catalysed by acyl-CoA dehydrogenase: YM304_02870.
- 4-Hydroxyphenylethanol <=> 4-Hydroxyphenylacetaldehyde. 4-Hydroxyphenylethanol + NAD+ <=> 4-Hydroxyphenylacetaldehyde + NADH + H+ (R04304, EC 1.1.1.90). Catalysed by aryl-alcohol dehydrogenase: YM304_31500.
- 5-Hydroxykynurenamine <=> 5-Hydroxykynurenine. 5-Hydroxykynurenamine + CO2 <=> 5-Hydroxykynurenine (R04909, EC 4.1.1.28). Catalysed by aromatic-L-amino-acid/L-tryptophan decarboxylase: YM304_35320.
- Se-Methyl-L-selenocysteine <=> Methaneselenol. Se-Methyl-L-selenocysteine + H2O <=> Pyruvate + Ammonia + Methaneselenol (R09366, EC 4.4.1.1). Catalysed by cystathionine gamma-lyase: YM304_12220.
- L-Selenocysteine <=> L-Selenocystathionine. O-Phosphorylhomoserine + L-Selenocysteine <=> L-Selenocystathionine + Orthophosphate (R04944, EC 2.5.1.48). Catalysed by cystathionine gamma-synthase: metB.
- L-Selenocystathionine <=> Selenohomocysteine. L-Selenocystathionine + H2O <=> Selenohomocysteine + Ammonia + Pyruvate (R04941, EC 4.4.1.13). Catalysed by cysteine-S-conjugate beta-lyase: metC.
- L-Selenomethionine <=> Methaneselenol. L-Selenomethionine + H2O <=> Methaneselenol + Ammonia + 2-Oxobutanoate (R04770, EC 4.4.1.1). Catalysed by cystathionine gamma-lyase: YM304_12220.
- L-Selenomethionine <=> Selenomethionyl-tRNA(Met). ATP + L-Selenomethionine + tRNA(Met) <=> AMP + Diphosphate + Selenomethionyl-tRNA(Met) (R04773, EC 6.1.1.10). Catalysed by methionyl-tRNA synthetase: metG (YM304_33020).
- L-Selenocysteine <=> L-Selenocystathionine. O-Succinyl-L-homoserine + L-Selenocysteine <=> L-Selenocystathionine + Succinate (R04946, EC 2.5.1.48). Catalysed by cystathionine gamma-synthase: metB.
- D-Urobilinogen <=> Bilirubin beta-diglucuronide. Bilirubin beta-diglucuronide + 2 H2O + 3 Reduced acceptor <=> D-Urobilinogen + 2 D-Glucuronate + 3 Acceptor (R04979, EC 3.2.1.31). Catalysed by beta-glucuronidase: YM304_25780.
- Guanosine 3'-phosphate <=> Guanosine. Guanosine 3'-phosphate + H2O <=> Guanosine + Orthophosphate (R02148, EC 3.1.3.6). Catalysed by 5'/3'-nucleotidase: surE.
- trans-3-Chloro-2-propene-1-ol <=> trans-1,3-Dichloropropene. trans-1,3-Dichloropropene + H2O <=> trans-3-Chloro-2-propene-1-ol + Hydrochloric acid (R05367, EC 3.8.1.5). Catalysed by haloalkane dehalogenase: dhaA (YM304_07150), dhmA (YM304_31380).
- cis-3-Chloro-2-propene-1-ol <=> cis-1,3-Dichloropropene. cis-1,3-Dichloropropene + H2O <=> cis-3-Chloro-2-propene-1-ol + Hydrochloric acid (R05368, EC 3.8.1.5). Catalysed by haloalkane dehalogenase: dhaA, dhmA.
- 2-Chloroethanol <=> 1,2-Dichloroethane. 1,2-Dichloroethane + H2O <=> 2-Chloroethanol + Hydrochloric acid (R05284, EC 3.8.1.5). Catalysed by haloalkane dehalogenase: dhaA, dhmA.
- cis-2-Chloro-4-carboxymethylenebut-2-en-1,4-olide <=> 2-Chloromaleylacetate. cis-2-Chloro-4-carboxymethylenebut-2-en-1,4-olide + H2O <=> 2-Chloromaleylacetate (R05511, EC 3.1.1.45). Catalysed by carboxymethylenebutenolidase: YM304_16780, YM304_32800.
- 4-Fluoromuconolactone <=> 2-Maleylacetate. 4-Fluoromuconolactone + H2O <=> 2-Maleylacetate + Hydrofluoric acid (R08121, EC 3.1.1.45). Catalysed by carboxymethylenebutenolidase: YM304_16780, YM304_32800.
- Linamarin <=> Acetone cyanohydrin. Linamarin + H2O <=> Acetone cyanohydrin + beta-D-Glucose (R10040, EC 3.2.1.21). Catalysed by beta-glucosidase: YM304_41100.
- (S)-2-Aminobutanoate <=> 2-Oxobutanoate. (S)-2-Aminobutanoate + 2-Oxoglutarate <=> 2-Oxobutanoate + L-Glutamate (R10991, EC 2.6.1.42). Catalysed by branched-chain amino acid aminotransferase: ilvE.
- Acyl-[acyl-carrier protein] <=> Acyl phosphate. Acyl-[acyl-carrier protein] + Orthophosphate <=> Acyl phosphate + Acyl-carrier protein (R12240, EC 2.3.1.274). Catalysed by phosphate acyltransferase: plsX (YM304_18650).
- Daidzin <=> Daidzein. Daidzin + H2O <=> Daidzein + beta-D-Glucose (R13051, EC 3.2.1.21). Catalysed by beta-glucosidase: YM304_41100.
- Acyl-[acyl-carrier protein] + Malonyl-[acyl-carrier protein] <=> 3-Oxoacyl-[acyl-carrier protein] + CO2 + Acyl-carrier protein (R02768, EC 2.3.1.179). Catalysed by 3-oxoacyl-[acyl-carrier-protein] synthase II: fabF.
- 1,3,4,6-Tetrachloro-1,4-cyclohexadiene + H2O <=> 2,4,5-Trichloro-2,5-cyclohexadiene-1-ol + Hydrochloric acid (R05369, EC 3.8.1.5). Catalysed by haloalkane dehalogenase: dhaA, dhmA.
- 2,4,5-Trichloro-2,5-cyclohexadiene-1-ol + H2O <=> 2,5-Dichloro-2,5-cyclohexadiene-1,4-diol + Hydrochloric acid (R05370, EC 3.8.1.5). Catalysed by haloalkane dehalogenase: dhaA, dhmA.

Other genes on the map
- atpB (YM304_10590): F-type H+-transporting ATPase subunit a [K02108]
- atpG (YM304_10610): F-type H+-transporting ATPase subunit b [K02109]
- atpF (YM304_10620): F-type H+-transporting ATPase subunit b [K02109]
- atpE (YM304_10600): F-type H+-transporting ATPase subunit c [K02110]
- atpA (YM304_10640): F-type H+/Na+-transporting ATPase subunit alpha [K02111; EC 7.1.2.2, 7.2.2.1]
- atpD (YM304_10660): F-type H+/Na+-transporting ATPase subunit beta [K02112; EC 7.1.2.2, 7.2.2.1]
- atpH (YM304_10630): F-type H+-transporting ATPase subunit delta [K02113]
- atpC (YM304_10670): F-type H+-transporting ATPase subunit epsilon [K02114]
- atpG (YM304_10650): F-type H+-transporting ATPase subunit gamma [K02115]
- ftsI (YM304_19410): cell division protein FtsI (penicillin-binding protein 3) [K03587; EC 3.4.16.4]
- ndh (YM304_32560): NADH:quinone reductase (non-electrogenic) [K03885; EC 1.6.5.9]
- YM304_04020: putative menaquinol-cytochrome c reductase cytochrome b subunit [K03888; EC 7.1.1.8]
- YM304_02130: penicillin-binding protein [K05364]
- YM304_18950: putative penicillin-binding protein [K05366; EC 2.4.99.28, 3.4.16.4]
- pbpA (YM304_18390): penicillin-binding protein 2 [K05515; EC 3.4.16.4]
- dac (YM304_26190): serine-type D-Ala-D-Ala carboxypeptidase/endopeptidase (penicillin-binding protein 4) [K07259; EC 3.4.16.4, 3.4.21.-]
- dac (YM304_26200): serine-type D-Ala-D-Ala carboxypeptidase/endopeptidase (penicillin-binding protein 4) [K07259; EC 3.4.16.4, 3.4.21.-]
- ssuD (YM304_10220): sulfoquinovose monooxygenase [K26058; EC 1.14.14.181]

Modules complete in this genome
- Valine/isoleucine biosynthesis, pyruvate => valine / 2-oxobutanoate => isoleucine (M00019)
- Serine biosynthesis, glycerate-3P => serine (M00020)
- Cysteine biosynthesis, serine => cysteine (M00021)
- Tryptophan biosynthesis, chorismate => tryptophan (M00023)
- Ornithine biosynthesis, glutamate => ornithine (M00028)
- Adenine ribonucleotide biosynthesis, IMP => ADP,ATP (M00049)
- Guanine ribonucleotide biosynthesis, IMP => GDP,GTP (M00050)
- Pyrimidine ribonucleotide biosynthesis, UMP => UDP/UTP,CDP/CTP (M00052)
- Deoxyribonucleotide biosynthesis, ADP/GDP/CDP/UDP => dATP/dGTP/dCTP/dUTP (M00053)
- beta-Oxidation, acyl-CoA synthesis (M00086)
- C1-unit interconversion, prokaryotes (M00140)
- Cysteine biosynthesis, homocysteine + serine => cysteine (M00338)
- NADH:quinone oxidoreductase, prokaryotes (M00144)
- Citrate cycle, first carbon oxidation, oxaloacetate => 2-oxoglutarate (M00010)
- Citrate cycle, second carbon oxidation, 2-oxoglutarate => oxaloacetate (M00011)
- Glycolysis, core module involving three-carbon compounds (M00002)
- Gluconeogenesis, oxaloacetate => fructose-6P (M00003)
- PRPP biosynthesis, ribose-5P => PRPP (M00005)
- Glycolysis (Embden-Meyerhof pathway), glucose => pyruvate (M00001)
- NAD biosynthesis, aspartate => quinolinate => NAD (M00115)
- Pentose phosphate pathway, non-oxidative phase, fructose-6P => ribose-5P (M00007)
- Proline biosynthesis, glutamate => proline (M00015)
- Coenzyme A biosynthesis, pantothenate => CoA (M00120)
- Cobalamin biosynthesis, cobyrinate a,c-diamide => cobalamin (M00122)
- Lycopene biosynthesis, geranylgeranyl-PP => lycopene (M00097)
- Assimilatory sulfate reduction, sulfate => H2S (M00176)
- Betaine biosynthesis, choline => betaine (M00555)
- Glycine cleavage system (M00621)
- Galactose degradation, Leloir pathway, galactose => alpha-D-glucose-1P (M00632)
- UDP-Gal biosynthesis, Gal => UDP-Gal (M00554)
- Isoleucine biosynthesis, threonine => 2-oxobutanoate => isoleucine (M00570)
- F-type ATPase, prokaryotes and chloroplasts (M00157)
- Leucine biosynthesis, 2-oxoisovalerate => 2-oxoisocaproate (M00432)
- Fatty acid biosynthesis, elongation (M00083)
- CAM (Crassulacean acid metabolism), dark (M00168)
- beta-Oxidation (M00087)
- Arginine biosynthesis, ornithine => arginine (M00844)
- dTDP-L-Rha biosynthesis, Glc-1P => dTDP-L-Rha (M00793)
- Glycogen biosynthesis, glucose-1P => glycogen/starch (M00854)
- Proline degradation, proline => glutamate (M00970)
- UDP-GlcNAc biosynthesis, prokaryotes, Fru-6P => UDP-GlcNAc (M00909)
- Pyridoxal phosphate biosynthesis, R5P + glyceraldehyde-3P + glutamine => pyridoxal-P (M00916)
- UDP-MurNAc biosynthesis, Fru-6P => UDP-MurNAc (M00995)
- GDP-L-Fuc biosynthesis, GDP-Man => GDP-L-Fuc (M01016)
- Zeaxanthin biosynthesis, lycopene => beta-carotene => zeaxanthin (M01045)
- GDP-Man biosynthesis, Fru-6P => GDP-Man (M01000)

Related pathways
- Glycolysis / Gluconeogenesis; Citrate cycle (TCA cycle); Pentose phosphate pathway; Pentose and glucuronate interconversions; Fructose and mannose metabolism; Galactose metabolism; Ascorbate and aldarate metabolism; Fatty acid biosynthesis; Fatty acid degradation; Secondary bile acid biosynthesis; Ubiquinone and other terpenoid-quinone biosynthesis; Oxidative phosphorylation; Arginine biosynthesis; Purine metabolism; Pyrimidine metabolism; Alanine, aspartate and glutamate metabolism; Glycine, serine and threonine metabolism; Monobactam biosynthesis; Cysteine and methionine metabolism; Valine, leucine and isoleucine degradation; Valine, leucine and isoleucine biosynthesis; Lysine biosynthesis; Lysine degradation; Arginine and proline metabolism; Carbapenem biosynthesis; Histidine metabolism; Tyrosine metabolism; Phenylalanine metabolism; Chlorocyclohexane and chlorobenzene degradation; Benzoate degradation; Fluorobenzoate degradation; Tryptophan metabolism; Phenylalanine, tyrosine and tryptophan biosynthesis; Novobiocin biosynthesis; Phenazine biosynthesis; beta-Alanine metabolism; Taurine and hypotaurine metabolism; Phosphonate and phosphinate metabolism; Selenocompound metabolism; Cyanoamino acid metabolism; D-Amino acid metabolism; Glutathione metabolism; Starch and sucrose metabolism; Other glycan degradation; Amino sugar and nucleotide sugar metabolism; Streptomycin biosynthesis; Polyketide sugar unit biosynthesis; Acarbose and validamycin biosynthesis; O-Antigen nucleotide sugar biosynthesis; O-Antigen repeat unit biosynthesis; Exopolysaccharide biosynthesis; Peptidoglycan biosynthesis; Teichoic acid biosynthesis; Glycerolipid metabolism; Inositol phosphate metabolism; Glycerophospholipid metabolism; alpha-Linolenic acid metabolism; Sphingolipid metabolism; Pyruvate metabolism; Xylene degradation; Toluene degradation; Chloroalkane and chloroalkene degradation; Aminobenzoate degradation; Glyoxylate and dicarboxylate metabolism; Propanoate metabolism; Ethylbenzene degradation; Styrene degradation; Butanoate metabolism; C5-Branched dibasic acid metabolism; One carbon pool by folate; Methane metabolism; Carbon fixation by Calvin cycle; Other carbon fixation pathways; Thiamine metabolism; Riboflavin metabolism; Vitamin B6 metabolism; Nicotinate and nicotinamide metabolism; Pantothenate and CoA biosynthesis; Biotin metabolism; Lipoic acid metabolism; Folate biosynthesis; Porphyrin metabolism; Terpenoid backbone biosynthesis; Limonene degradation; Carotenoid biosynthesis; Pinene, camphor and geraniol degradation; Nitrogen metabolism; Sulfur metabolism; Caprolactam degradation; Degradation of flavonoids; Steroid degradation; Biosynthesis of various antibiotics; Biosynthesis of various plant secondary metabolites; Biosynthesis of unsaturated fatty acids; Biosynthesis of ansamycins; Biosynthesis of enediyne antibiotics
